AGORA2 Bacteroides xylanisolvens XB1A: genome-scale metabolic model of Bacteroides xylanisolvens XB1A (version 2.01)
AGORA2 reconstructs the metabolism of human-associated microbes: drafts from KBase/ModelSEED refined with the DEMETER pipeline (Heinken et al. 2023, PMID 36658342).

The model has 2657 reactions, 2163 metabolites and 818 genes. Metabolites by compartment: cytosol 1231, extracellular space 466, periplasm 466.

Subsystems (reactions, genes):
- Transport, periplasmatic: 911, 0
- Exchange/demand reaction: 481, 108
- Drug metabolism: 353, 7
- Fatty acid synthesis: 115, 14
- Glycerophospholipid metabolism: 110, 30
- Nucleotide interconversion: 63, 35
- Folate metabolism: 31, 28
- Lipopolysaccharide biosynthesis: 30, 13
- Glycolysis/gluconeogenesis: 25, 35
- Valine, leucine, and isoleucine metabolism: 24, 15
- Pentose phosphate pathway: 20, 21
- Glycine, serine, alanine, and threonine metabolism: 20, 23
- Cell wall biosynthesis: 19, 17
- Arginine and proline metabolism: 18, 19
- Peptide metabolism: 18, 5
- Fructose and mannose metabolism: 18, 23
- Biotin metabolism: 17, 9
- Citric acid cycle: 17, 21
- Methionine and cysteine metabolism: 16, 21
- Aminosugar metabolism: 15, 35
- NAD metabolism: 15, 15
- Histidine metabolism: 15, 14
- Pentose and glucuronate interconversions: 14, 16
- Pyruvate metabolism: 14, 16
- Starch and sucrose metabolism: 14, 20
- Vitamin B2 metabolism: 14, 14
- Vitamin B6 metabolism: 13, 14
- Ubiquinone and other terpenoid-quinone biosynthesis: 13, 14
- Reactions with no subsystem: 13, 4
- Purine synthesis: 12, 12
- CoA synthesis: 11, 8
- Thiamine metabolism: 11, 16
- Alanine and aspartate metabolism: 11, 21
- Pyrimidine synthesis: 11, 18
- Phenylalanine metabolism: 11, 16
- Lysine metabolism: 10, 12
- Glutamate metabolism: 10, 14
- Tryptophan metabolism: 10, 14
- Terpenoid backbone biosynthesis: 10, 8
- Pyrimidine catabolism: 10, 11
- Purine catabolism: 8, 8
- Tyrosine metabolism: 6, 10
- Bile acid metabolism: 6, 1
- Plant polysaccharide degradation: 6, 10
- Urea cycle: 5, 4
- Galactose metabolism: 5, 30
- Glyoxylate and dicarboxylate metabolism: 5, 4
- Inositol phosphate metabolism: 5, 5
- Propanoate metabolism: 5, 6
- Nucleotide salvage pathway: 4, 3
- Sulfur metabolism: 4, 3
- Unassigned: 4, 6
- Fatty acid oxidation: 3, 7
- Butanoate metabolism: 3, 5
- Vitamin B12 metabolism: 3, 2
- Glutathione metabolism: 2, 6
- Cholesterol metabolism: 2, 2
- Nucleotide sugar metabolism: 2, 6
- Oxidative phosphorylation: 2, 0
- Others: 2, 4
- ROS detoxification: 2, 5
- Aminobenzoate degradation: 1, 6
- Beta-alanine metabolism: 1, 1
- Benzoate degradation: 1, 1
- Heparan sulfate degradation: 1, 1
- tRNA Charging: 1, 1
- Tetrahydrobiopterin metabolism: 1, 1
- Miscellaneous: 1, 1
- Squalene and cholesterol synthesis: 1, 1
- Lipoate metabolism: 1, 1
- Zeatin biosynthesis: 1, 1

Biomass reaction biomass525: 0.0078094 acyl carrier protein + 0.092476 Peptidoglycan polymer (n subunits) + 0.50006 L-alanine + 0.0078094 S-Adenosyl-L-methionine + 0.28827 L-arginine + 0.23468 L-asparagine + 0.23468 L-aspartate + 40.1701 ATP + 0.0078094 calcium(2+) + 0.0078094 Chloride + 0.0078094 Coenzyme A + 0.0078094 Co2+ + 0.025039 core oligosaccharide lipid A + 0.12988 CTP + 0.0078094 Cu2+ + 0.08898 L-cysteine + 0.011747 dATP + 0.011747 dCTP + 0.011747 dGTP + DNA replication + 0.02504 dTDP-L-rhamnose + 0.011747 dTTP + 0.0078094 Flavin adenine dinucleotide oxidized + 0.0078094 Fe2+ + 0.0078094 Fe3+ + 0.25601 L-glutamine + 0.25601 L-glutamate + 0.5958 Glycine + 0.2091 GTP + 34.7965 Water + 0.092623 L-histidine + 0.28255 L-isoleucine + 0.0078094 potassium + 0.02504 KDO(2)-lipid IV(A) with laurate + 0.43866 L-leucine + 0.33355 L-lysine + 0.14934 L-methionine + 0.0078094 magnesium + 0.0078094 Mn2+ + 0.0078094 Nicotinamide adenine dinucleotide + 0.0078094 Nicotinamide adenine dinucleotide phosphate + 0.18056 L-phenylalanine + 0.21543 L-proline + Protein biosynthesis + 0.0078094 Pyridoxal 5-phosphate + 0.0078094 Riboflavin + RNA transcription + 0.2097 L-serine + 0.0078094 sulfate + 0.24665 L-threonine + 0.055157 L-tryptophan + 0.13425 L-tyrosine + 0.092476 Undecaprenyl diphosphate + 0.14027 UTP + 0.4116 L-valine + 0.0078094 Zinc => 0.092476 Peptidoglycan polymer (n-1 subunits) + 40 ADP + 0.0078094 apoprotein + Produced biomass + 40 proton + 39.9922 hydrogenphosphate + 0.6024 Diphosphate